Cardiolipin Biosynthesis CL(a-13:0/14:0/i-17:0/a-25:0) (SMP0675550)

Organism: Rattus norvegicus
Category: Metabolite Pathway / Metabolic
Propagated by homology from SMP0230823

Description
Cardiolipin (CL) is an important component of the inner mitochondrial membrane where it constitutes about 20% of the total lipid composition. It is essential for the optimal function of numerous enzymes that are involved in mitochondrial energy metabolism (Wikipedia). Cardiolipin biosynthesis occurs mainly in the mitochondria, but there also exists an alternative synthesis route for CDP-diacylglycerol that takes place in the endoplasmic reticulum. This second route may supplement this pathway. All membrane-localized enzymes are coloured dark green in the image. First, dihydroxyacetone phosphate (or glycerone phosphate) from glycolysis is used by the cytosolic enzyme glycerol-3-phosphate dehydrogenase [NAD(+)] to synthesize sn-glycerol 3-phosphate. Second, the mitochondrial outer membrane enzyme glycerol-3-phosphate acyltransferase esterifies an acyl-group to the sn-1 position of sn-glycerol 3-phosphate to form 1-acyl-sn-glycerol 3-phosphate (lysophosphatidic acid or LPA). Third, the enzyme 1-acyl-sn-glycerol-3-phosphate acyltransferase converts LPA into phosphatidic acid (PA or 1,2-diacyl-sn-glycerol 3-phosphate) by esterifying an acyl-group to the sn-2 position of the glycerol backbone. PA is then transferred to the inner mitochondrial membrane to continue cardiolipin synthesis. Fourth, magnesium-dependent phosphatidate cytidylyltransferase catalyzes the conversion of PA into CDP-diacylglycerol. Fifth, CDP-diacylglycerol--glycerol-3-phosphate 3-phosphatidyltransferase synthesizes phosphatidylglycerophosphate (PGP). Sixth, phosphatidylglycerophosphatase and protein-tyrosine phosphatase dephosphorylates PGP to form phosphatidylglycerol (PG). Last, cardiolipin synthase catalyzes the synthesis of cardiolipin by transferring a phosphatidyl group from a second CDP-diacylglycerol to PG. It requires a divalent metal cation cofactor.

References
PMID 15057822, PMID 22673903, PMID 15489334, PMID 15632090